filtered-Reactions.tbl (DriesClose/Validation-PaRMMoSaHN): L-lysine fermentation to acetate and butanoate
Organism: an organism or community that the file does not name
4 reactions and 5 genes.

- Phosphate + Acetyl-CoA ⇌ CoA + Acetylphosphate in the cytosol. acetyl-CoA:phosphate acetyltransferase (EC 2.3.1.8), encoded by MAHDIM_09350. KEGG R00230; MetaNetX MNXR103319.
- ATP + Acetate ⇌ ADP + Acetylphosphate in the cytosol. ATP:acetate phosphotransferase (EC 2.7.2.1), encoded by MAHDIM_11590 or MAHDIM_11595. KEGG R00315; MetaNetX MNXR95269.
- 2 Acetyl-CoA ⇌ CoA + Acetoacetyl-CoA in the cytosol. Acetyl-CoA:acetyl-CoA C-acetyltransferase (EC 2.3.1.16, 2.3.1.9), encoded by MAHDIM_08525 or MAHDIM_10125. KEGG R00238; MetaNetX MNXR95194.
- Acetyl-CoA + Butyryl-CoA ⇌ CoA + 3-Oxohexanoyl-CoA in the cytosol. butanoyl-CoA:acetyl-CoA C-butanoyltransferase (EC 2.3.1.9, 2.3.1.16), encoded by MAHDIM_08525 or MAHDIM_10125. KEGG R01177; MetaNetX MNXR95196.

Genes: MAHDIM_09350, MAHDIM_08525, MAHDIM_10125, MAHDIM_11590, MAHDIM_11595